D-Glutamine and D-glutamate metabolism in Haemophilus influenzae PittGG
Subsystem of 374931.10 (emmamglass/PATHGENN), a genome-scale metabolic model of Haemophilus influenzae PittGG. It holds 3 reactions and 4 genes.
The model file names no subsystems; reactions are grouped by the subsystem or pathway that their identifiers have in BiGG, VMH, KEGG or MetaCyc, so a group may be only a fragment of its pathway.
Identifiers like cpor:BED41_07550 are KEGG genes, often of other species, which seem to stand in for this genome's matching genes.

reaction | equation | compartment | EC | gene rule | PMID
UDP-N-acetylmuramate:L-alanine ligase (ADP-forming) | ATP + L-Alanine + UDP-MurNAc → UDP-N-acetylmuramoyl-L-alanine + ADP + Phosphate + H+ | cytosol | 6.3.2.8 | cpor:BED41_07550 or hiq:CGSHiGG_09355 | -
UDP-N-acetylmuramoyl-L-alanine:D-glutamate ligase(ADP-forming) | D-Glutamate + UDP-N-acetylmuramoyl-L-alanine + ATP → UDP-N-acetylmuramoyl-L-alanyl-D-glutamate + ADP + Phosphate + H+ | cytosol | 6.3.2.9 | hiq:CGSHiGG_09340 | -
Glutamate Racemase | L-Glutamate ⇌ D-Glutamate | cytosol | 5.1.1.3 | hiq:CGSHiGG_02440 | -

Genes: cpor:BED41_07550, hiq:CGSHiGG_09355, hiq:CGSHiGG_09340, hiq:CGSHiGG_02440